Purine and Pyrimidine Biosynthesis in Achromobacter xylosoxidans
Subsystem of Achromobacter xylosoxidans GCA_001298795.1 (cristalzucsd/Achromobacter_xylosoxidans), a genome-scale metabolic model of Achromobacter xylosoxidans. It holds 27 reactions and 22 genes.
The model file names no subsystems; reactions are grouped by the subsystem or pathway that their identifiers have in BiGG, VMH, KEGG or MetaCyc, so a group may be only a fragment of its pathway.

1. Dihydroorotase (DHORTS), EC 3.5.2.3
   (S)-Dihydroorotate + H2O ⇌ H+ + N-Carbamoyl-L-aspartate  (cytoplasm)
   Genes: G_CUJ68808__46__1

2. Orotidine-5'-phosphate decarboxylase (OMPDC), EC 4.1.1.23
   H+ + Orotidine 5'-phosphate → UMP + CO2  (cytoplasm)
   Genes: G_CUI94720__46__1

3. Orotate phosphoribosyltransferase (ORPT), EC 2.4.2.10
   Orotidine 5'-phosphate + Diphosphate ⇌ 5-Phospho-alpha-D-ribose 1-diphosphate + Orotate  (cytoplasm)
   Genes: G_CUJ57981__46__1

4. Glutamine phosphoribosyldiphosphate amidotransferase (GLUPRT), EC 2.4.2.14
   L-Glutamine + H2O + 5-Phospho-alpha-D-ribose 1-diphosphate → Diphosphate + L-Glutamate + 5-Phospho-beta-D-ribosylamine  (cytoplasm)
   Genes: G_CUJ75672__46__1 or G_CUJ75672__46__1

5. Phosphoribosylglycinamide synthase (PRAGSr), EC 6.3.4.13
   ATP + Glycine + 5-Phospho-beta-D-ribosylamine ⇌ H+ + ADP + Phosphate + N1-(5-Phospho-D-ribosyl)glycinamide  (cytoplasm)
   Genes: G_CUJ73178__46__1

6. GAR transformylase-T (GART), EC 2.1.2.-
   ATP + Formate + N1-(5-Phospho-D-ribosyl)glycinamide → H+ + ADP + Phosphate + N2-Formyl-N1-(5-phospho-D-ribosyl)glycinamide  (cytoplasm)
   Genes: G_CUJ57418__46__1

7. Phosphoribosylformylglycinamidine synthase (PRFGS), EC 6.3.5.3
   ATP + L-Glutamine + H2O + N2-Formyl-N1-(5-phospho-D-ribosyl)glycinamide → 2-(Formamido)-N1-(5-phospho-D-ribosyl)acetamidine + H+ + ADP + Phosphate + L-Glutamate  (cytoplasm)
   Genes: G_CUI51405__46__1 or G_CUI51405__46__1

8. Phosphoribosylaminoimidazole synthase (PRAIS), EC 6.3.3.1
   2-(Formamido)-N1-(5-phospho-D-ribosyl)acetamidine + ATP → 2 H+ + ADP + 5-amino-1-(5-phospho-D-ribosyl)imidazole + Phosphate  (cytoplasm)
   Genes: G_CUJ61399__46__1

9. Phosphoribosylaminoimidazole carboxylase (AIRC2), EC 6.3.4.18
   5-amino-1-(5-phospho-D-ribosyl)imidazole + ATP + Bicarbonate → H+ + ADP + Phosphate + 5-phosphoribosyl-5-carboxyaminoimidazole  (cytoplasm)
   Genes: G_CUJ15304__46__1

10. Phosphoribosylaminoimidazole carboxylase (mutase rxn) (AIRC3), EC 5.4.99.18
   5-amino-1-(5-phospho-D-ribosyl)imidazole-4-carboxylate ⇌ 5-phosphoribosyl-5-carboxyaminoimidazole  (cytoplasm)
   Genes: G_CUJ15278__46__1

11. Phosphoribosylglycinamide formyltransferase (GARFT), EC 2.1.2.2
   10-Formyltetrahydrofolate + N1-(5-Phospho-D-ribosyl)glycinamide ⇌ H+ + 5,6,7,8-Tetrahydrofolate + N2-Formyl-N1-(5-phospho-D-ribosyl)glycinamide  (cytoplasm)
   Genes: G_CUI55508__46__1

12. Phosphoribosylaminoimidazolecarboxamide formyltransferase (AICART), EC 2.1.2.3
   10-Formyltetrahydrofolate + 5-Amino-1-(5-Phospho-D-ribosyl)imidazole-4-carboxamide ⇌ 5,6,7,8-Tetrahydrofolate + 5-Formamido-1-(5-phospho-D-ribosyl)imidazole-4-carboxamide  (cytoplasm)
   Genes: G_CUJ59762__46__1

13. IMP cyclohydrolase (IMPC), EC 2.1.2.3, 3.5.4.10
   IMP + H2O ⇌ 5-Formamido-1-(5-phospho-D-ribosyl)imidazole-4-carboxamide  (cytoplasm)
   Genes: G_CUJ59762__46__1

14. Dihydoorotic acid dehydrogenase (quinone8) (DHORD2)
   (S)-Dihydroorotate + Ubiquinone-8 → Ubiquinol-8 + Orotate  (cytoplasm)
   Genes: G_CUJ59296__46__1

15. CTP synthase (glutamine) (CTPS2), EC 6.3.4.2
   ATP + UTP + L-Glutamine + H2O → 2 H+ + CTP + ADP + Phosphate + L-Glutamate  (cytoplasm)
   Genes: G_CUJ26133__46__1

16. Aspartate carbamoyltransferase (ASPCT), EC 2.1.3.2
   L-Aspartate + Carbamoyl phosphate → H+ + Phosphate + N-Carbamoyl-L-aspartate  (cytoplasm)
   Genes: G_CUJ67206__46__1 or G_CUJ76866__46__1

17. Phosphoribosylaminoimidazolesuccinocarboxamide synthase (PRASCSi), EC 6.3.2.6
   L-Aspartate + 5-amino-1-(5-phospho-D-ribosyl)imidazole-4-carboxylate + ATP → H+ + ADP + Phosphate + (S)-2-[5-Amino-1-(5-phospho-D-ribosyl)imidazole-4-carboxamido]succinate  (cytoplasm)
   Genes: G_CUJ15193__46__1

18. Adenylosuccinate lyase (ADSL2r), EC 4.3.2.2
   (S)-2-[5-Amino-1-(5-phospho-D-ribosyl)imidazole-4-carboxamido]succinate ⇌ 5-Amino-1-(5-Phospho-D-ribosyl)imidazole-4-carboxamide + Fumarate  (cytoplasm)
   Genes: G_CUJ53843__46__1

19. Adenylsuccinate lyase (ADSL1r), EC 4.3.2.2
   N6-(1,2-Dicarboxyethyl)-AMP ⇌ Fumarate + AMP  (cytoplasm)
   Genes: G_CUJ53843__46__1

20. Fumarate dependent DHORD (DHORDfum), EC 1.3.98.1
   (S)-Dihydroorotate + Fumarate → Orotate + Succinate  (cytoplasm)

21. Purine Nucleoside Phorphoramidase (PNSPA)
   GMP-N-?-(N-?-acetyl lysine methyl ester) 5'-phosphoramidate + H2O → N-?-acetyl lysine methyl ester + GMP  (cytoplasm)
   Genes: G_CUJ01736__46__1

22. GMP reductase (GMPR), EC 1.7.1.7
   2 H+ + GMP + NADPH → IMP + Ammonium + NADP+  (cytoplasm)
   Genes: G_CUI48807__46__1

23. IMP dehydrogenase (IMPD), EC 1.1.1.205
   IMP + NAD+ + H2O → H+ + Xanthosine 5'-phosphate + NADH  (cytoplasm)
   Genes: G_CUI48807__46__1

24. GMP synthase (GMPS2), EC 6.3.5.2
   ATP + L-Glutamine + Xanthosine 5'-phosphate + H2O → 2 H+ + Diphosphate + L-Glutamate + GMP + AMP  (cytoplasm)
   Genes: G_CUI48776__46__1

25. GMP synthase (GMPS), EC 6.3.5.2
   Ammonium + ATP + Xanthosine 5'-phosphate → 2 H+ + Diphosphate + GMP + AMP  (cytoplasm)
   Genes: G_CUI48776__46__1

26. Adenylosuccinate synthase (ADSS), EC 6.3.4.4
   L-Aspartate + IMP + GTP → 2 H+ + Phosphate + GDP + N6-(1,2-Dicarboxyethyl)-AMP  (cytoplasm)
   Genes: G_CUJ69797__46__1

27. Dihydroorotic acid (menaquinone-8) (DHORD5)
   (S)-Dihydroorotate + Menaquinone 8 → Menaquinol 8 + Orotate  (cytoplasm)